De Novo Triacylglycerol Biosynthesis TG(16:0/18:2(9Z,12Z)/20:4(5Z,8Z,11Z,14Z)) (SMP0095985, PW097008)

Organism: Drosophila melanogaster
Category: Metabolic

Description
A triglyceride (TG, triacylglycerol, TAG, or triacylglyceride) is an ester derived from glycerol and three fatty acids. Triglycerides are the main constituents of body fat in humans and other animals, as well as vegetable fat (Wikipedia). De novo biosynthesis of triglycerides is also known as the phosphatidic acid pathway. All membrane-localized enzymes are coloured dark green in the image. First, dihydroxyacetone phosphate (or glycerone phosphate) from glycolysis is used by the cytoplasmic enzyme glycerol-3-phosphate dehydrogenase [NAD(+)] to synthesize sn-glycerol 3-phosphate. Second, the mitochondrial outer membrane enzyme glycerol-3-phosphate acyltransferase esterifies an acyl-group to the sn-1 position of sn-glycerol 3-phosphate to form 1-acyl-sn-glycerol 3-phosphate (lysophosphatidic acid or LPA). The next three steps are localized to the endoplasmic reticulum membrane. The enzyme 1-acyl-sn-glycerol-3-phosphate acyltransferase converts LPA into phosphatidic acid (1,2-diacyl-sn-glycerol 3-phosphate) by esterifying an acyl-group to the sn-2 position of the glycerol backbone. Next, phosphatidate phosphatase catalyzes the conversion of phosphatidic acid into diacylglycerol. Last, the enzyme diacylglycerol O-acyltransferase synthesizes triacylglycerol from diacylglycerol and a fatty acyl-CoA.

Proteins
Putative phosphatidate phosphatase (wun, Q9V576); BcDNA.GH07066 (mino, Q9Y137); O-acyltransferase (CG8112, Q8MYW9); 1-acyl-sn-glycerol-3-phosphate acyltransferase (Agpat1, Q9VYJ4); Glycerol-3-phosphate dehydrogenase [NAD(+)], cytoplasmic (Gpdh, Q9VML0)

Metabolites
Arachidonyl-CoA; Coenzyme A; DG(16:0/18:2(9Z,12Z)/0:0); Dihydroxyacetone phosphate; Glycerol 3-phosphate; Hydrogen Ion; LPA(16:0/0:0); Linoleoyl-CoA; NAD; NADH; PA(16:0/18:2(9Z,12Z)); Palmityl-CoA; Phosphate; TG(16:0/18:2(9Z,12Z)/20:4(5Z,8Z,11Z,14Z))[iso6]; Water

Reactions
1. NADH + Dihydroxyacetone phosphate + Hydrogen Ion => NAD + Glycerol 3-phosphate; catalysed by Glycerol-3-phosphate dehydrogenase [NAD(+)], cytoplasmic (Gpdh)
2. Palmityl-CoA + Glycerol 3-phosphate => Coenzyme A + LPA(16:0/0:0); catalysed by BcDNA.GH07066 (mino)
3. Transport: LPA(16:0/0:0) [Mitochondrial Outer Membrane] => LPA(16:0/0:0) [Endoplasmic Reticulum Membrane]
4. Linoleoyl-CoA + LPA(16:0/0:0) => Coenzyme A + PA(16:0/18:2(9Z,12Z)); catalysed by 1-acyl-sn-glycerol-3-phosphate acyltransferase (Agpat1)
5. Water + PA(16:0/18:2(9Z,12Z)) => DG(16:0/18:2(9Z,12Z)/0:0) + Phosphate; catalysed by Phosphatidate phosphatase (wun)
6. Arachidonyl-CoA + DG(16:0/18:2(9Z,12Z)/0:0) => Coenzyme A + TG(16:0/18:2(9Z,12Z)/20:4(5Z,8Z,11Z,14Z))[iso6]; catalysed by O-acyltransferase (CG8112)

Linked pathways
Glycolysis via Dihydroxyacetone phosphate